Pathway: Amino sugar and nucleotide sugar metabolism - Prochlorococcus marinus subsp. pastoris CCMP1986
KEGG pathway pmm00520
Organism: Prochlorococcus marinus subsp. pastoris CCMP1986 (Prokaryotes > Bacteria > Cyanobacteriota > Prochlorococcus)
Derived from the reference map by orthology, which does not show that the pathway is active here.
Class: Metabolism > Glycan biosynthesis and metabolism

UDP-MurNAc biosynthesis, Fru-6P => UDP-MurNAc (module M00995, complete in this genome)
1. D-Fructose 6-phosphate => D-Glucosamine 6-phosphate. L-Glutamine + D-Fructose 6-phosphate <=> L-Glutamate + D-Glucosamine 6-phosphate (R00768, EC 2.6.1.16). Catalysed by glutamine---fructose-6-phosphate transaminase (isomerizing): glmS (PMM1606).
2. D-Glucosamine 6-phosphate <=> alpha-D-Glucosamine 1-phosphate. alpha-D-Glucosamine 1-phosphate <=> D-Glucosamine 6-phosphate (R02060, EC 5.4.2.10). Catalysed by phosphoglucosamine mutase: PMM0241.
3. alpha-D-Glucosamine 1-phosphate => N-Acetyl-alpha-D-glucosamine 1-phosphate. Acetyl-CoA + alpha-D-Glucosamine 1-phosphate <=> CoA + N-Acetyl-alpha-D-glucosamine 1-phosphate (R05332, EC 2.3.1.157). Catalysed by bifunctional UDP-N-acetylglucosamine pyrophosphorylase / glucosamine-1-phosphate N-acetyltransferase: glmU (PMM0611).
4. N-Acetyl-alpha-D-glucosamine 1-phosphate => UDP-N-acetyl-alpha-D-glucosamine. UTP + N-Acetyl-alpha-D-glucosamine 1-phosphate <=> Diphosphate + UDP-N-acetyl-alpha-D-glucosamine (R00416, EC 2.7.7.23). Catalysed by bifunctional UDP-N-acetylglucosamine pyrophosphorylase / glucosamine-1-phosphate N-acetyltransferase: glmU.
5. UDP-N-acetyl-alpha-D-glucosamine => UDP-N-acetyl-3-(1-carboxyvinyl)-D-glucosamine. Phosphoenolpyruvate + UDP-N-acetyl-alpha-D-glucosamine <=> UDP-N-acetyl-3-(1-carboxyvinyl)-D-glucosamine + Orthophosphate (R00660, EC 2.5.1.7). Catalysed by UDP-N-acetylglucosamine 1-carboxyvinyltransferase: putative_murA (PMM1300).
6. UDP-N-acetyl-3-(1-carboxyvinyl)-D-glucosamine => UDP-N-acetylmuramate. UDP-N-acetylmuramate + NAD+ <=> UDP-N-acetyl-3-(1-carboxyvinyl)-D-glucosamine + NADH + H+ (R03191, EC 1.3.1.98). Catalysed by UDP-N-acetylmuramate dehydrogenase: murB (PMM0021). Alternatively: UDP-N-acetylmuramate + NADP+ <=> UDP-N-acetyl-3-(1-carboxyvinyl)-D-glucosamine + NADPH + H+ (R03192, EC 1.3.1.98). Catalysed by UDP-N-acetylmuramate dehydrogenase: murB.

UDP-Glc biosynthesis, Glc => UDP-Glc (module M00549, complete in this genome)
1. alpha-D-Glucose => alpha-D-Glucose 6-phosphate. ATP + alpha-D-Glucose <=> ADP + alpha-D-Glucose 6-phosphate (R01786, EC 2.7.1.2). Catalysed by glucokinase: PMM0596.
2. alpha-D-Glucose 6-phosphate <=> D-Glucose 1-phosphate. D-Glucose 1-phosphate <=> alpha-D-Glucose 6-phosphate (R00959, EC 5.4.2.2). Catalysed by phosphoglucomutase: pgm (PMM0076).
3. D-Glucose 1-phosphate <=> UDP-glucose. UTP + D-Glucose 1-phosphate <=> Diphosphate + UDP-glucose (R00289, EC 2.7.7.9). Catalysed by UTP---glucose-1-phosphate uridylyltransferase: PMM0152.

UDP-GlcA/GalA biosynthesis, UDP-Glc => UDP-GlcA => UDP-GalA (module M00999, complete in this genome)
1. UDP-glucose => UDP-glucuronate. UDP-glucose + H2O + 2 NAD+ <=> UDP-glucuronate + 2 NADH + 2 H+ (R00286, EC 1.1.1.22). Catalysed by UDPglucose 6-dehydrogenase: ugd (PMM1261).
2. UDP-glucuronate <=> UDP-D-galacturonate (R01385, EC 5.1.3.6). Catalysed by UDP-glucuronate 4-epimerase: PMM1210.

Further reactions
- UDP-glucuronate => UDP-D-xylose. UDP-glucuronate <=> UDP-D-xylose + CO2 (R01384, EC 4.1.1.35). Catalysed by UDP-glucuronate decarboxylase: PMM1260.
- D-Mannose 1-phosphate <=> GDP-mannose. GTP + D-Mannose 1-phosphate <=> Diphosphate + GDP-mannose (R00885, EC 2.7.7.13). Catalysed by mannose-1-phosphate guanylyltransferase: PMM1216; mannose-1-phosphate guanylyltransferase: manC (PMM1196).
- UDP-glucose <=> UDP-alpha-D-galactose (R00291, EC 5.1.3.2). Catalysed by UDP-glucose 4-epimerase: galE (PMM1209).
- alpha-D-Glucose 6-phosphate <=> beta-D-Fructose 6-phosphate (R02740, EC 5.3.1.9). Catalysed by glucose-6-phosphate isomerase: pgi (PMM0890).
- alpha-D-Glucose 6-phosphate <=> D-Fructose 6-phosphate (R13199, EC 5.3.1.9). Catalysed by glucose-6-phosphate isomerase: pgi.
- D-Glucose 1-phosphate <=> ADP-glucose. ATP + D-Glucose 1-phosphate <=> Diphosphate + ADP-glucose (R00948, EC 2.7.7.27). Catalysed by glucose-1-phosphate adenylyltransferase: glgC (PMM0769).
- D-Glucose 1-phosphate <=> CDP-glucose. CTP + D-Glucose 1-phosphate <=> Diphosphate + CDP-glucose (R00956, EC 2.7.7.33). Catalysed by glucose-1-phosphate cytidylyltransferase: ddhA (PMM1204).
- UDP-glucose => UDP-6-sulfoquinovose. UDP-glucose + Sulfite <=> UDP-6-sulfoquinovose + H2O (R05775, EC 3.13.1.1). Catalysed by UDP-sulfoquinovose synthase: sqdB (PMM1665).
- D-Fructose => D-Fructose 6-phosphate. ATP + D-Fructose <=> ADP + D-Fructose 6-phosphate (R00760, EC 2.7.1.4). Catalysed by fructokinase: PMM1627.

Modules complete in this genome
- UDP-Glc biosynthesis, Glc => UDP-Glc (M00549)
- UDP-GlcNAc biosynthesis, prokaryotes, Fru-6P => UDP-GlcNAc (M00909)
- UDP-MurNAc biosynthesis, Fru-6P => UDP-MurNAc (M00995)
- UDP-GlcA/GalA biosynthesis, UDP-Glc => UDP-GlcA => UDP-GalA (M00999)
